Oscillatoria-nigro-viridis (paromita98/RECONSTRUCTION-OF-GENOME-SCALE-METABOLIC-MODEL): L-glutamate degradation XI (reductive Stickland reaction)
Organism: an organism or community that the file does not name
6 reactions.

1. L-Glutamate:NAD+ oxidoreductase (deaminating), EC 1.4.1.3
   H2O + NAD + L-Glutamate <=> H+ + NH3 + NADH + 2-Oxoglutarate  (cytosol)

2. Butanoyl-CoA:acetate CoA-transferase, EC 2.8.3.8
   Acetate + Butyryl-CoA <=> Acetyl-CoA + Butyrate  (cytosol)

3. Acetoacetyl-CoA:acetate CoA-transferase, EC 2.8.3.8
   Acetate + Acetoacetyl-CoA <=> Acetyl-CoA + Acetoacetate  (cytosol)

4. 3-hydroxy-5-oxohexanoyl-CoA:acetate CoA-transferase, EC 2.8.3.8
   H+ + Acetyl-CoA + 3-Hydroxy-5-oxohexanoate <=> Acetate + 3-Hydroxy-5-oxohexanoyl-CoA  (cytosol)

5. Acyl-CoA:acetate CoA-transferase, EC 2.8.3.8
   Acetate + Acyl-CoA => H+ + Acetyl-CoA + Alkanate  (cytosol)

6. Acetyl-CoA:hexanoate-CoA transferase, EC 2.8.3.8
   Acetyl-CoA + Hexanoate <=> Acetate + Hexanoyl-CoA  (cytosol)